One subsystem of Path2Models BMID000000142415, a genome-scale metabolic model of Brachyspira pilosicoli B2904: 20 reactions and 28 genes.
The model assigns no subsystems; reactions are grouped by the KEGG pathway of their KEGG reaction, so a group may be only a fragment of its pathway. Arrows are two-way because the pipeline did not curate directions.

- H2O + fumarate(2-) <=> (S)-malate in the intracellular. (S)-malate hydro-lyase (fumarate-forming) (EC 4.2.1.2), encoded by B2904_orf51 or B2904_orf52. KEGG R01082.
- H2O + cis-aconitate(3-) <=> isocitrate(3-) in the intracellular. isocitrate hydro-lyase (cis-aconitate-forming) (EC 4.2.1.3), encoded by B2904_orf1032. KEGG R01900.
- CO(2) + 2-oxoglutarate + NADPH <=> NADP(+) + isocitrate(3-) in the intracellular. Isocitrate:NADP+ oxidoreductase (decarboxylating) (EC 1.1.1.42), encoded by B2904_orf1033. KEGG R00267.
- (6R)-5,10-methylenetetrahydrofolate + NADP(+) <=> (6R)-5,10-methenyltetrahydrofolate + NADPH in the intracellular. 5,10-methylenetetrahydrofolate:NADP+ oxidoreductase (EC 1.5.1.5), encoded by B2904_orf21. KEGG R01220.
- H2O + (6R)-5,10-methenyltetrahydrofolate <=> H(+) + 10-formyltetrahydrofolate(2-) in the intracellular. 5,10-Methenyltetrahydrofolate 5-hydrolase (decyclizing) (EC 3.5.4.9, 6.3.4.3), encoded by B2904_orf21. KEGG R01655.
- ATP + formate + (6S)-5,6,7,8-tetrahydrofolate <=> 10-formyltetrahydrofolate(2-) + ADP + phosphate in the intracellular. Formate:tetrahydrofolate ligase (ADP-forming) (EC 3.5.4.9, 6.3.4.3), encoded by B2904_orf2222 or B2904_orf2588 or B2904_orf2666. KEGG R00943.
- H2O + cis-aconitate(3-) <=> citrate in the intracellular. citrate hydro-lyase (cis-aconitate-forming) (EC 4.2.1.3, 4.2.1.4), encoded by B2904_orf1032. KEGG R01325.
- CoA + citrate + ATP <=> acetyl-CoA(4-) + oxaloacetate + ADP + phosphate in the intracellular. acetyl-CoA:oxaloacetate C-acetyltransferase [(pro-S)-carboxymethyl-forming, ADP-phosphorylating] (EC 2.3.3.8, 4.1.3.6), encoded by B2904_orf1034. KEGG R00352.
- H(+) + CO(2) + reduced ferredoxin + acetyl-CoA(4-) <=> CoA + oxidized ferredoxin + pyruvate in the intracellular. pyruvate:ferredoxin 2-oxidoreductase (CoA-acetylating) (EC 1.2.7.-, 1.2.7.1), encoded by B2904_orf428 or B2904_orf429. KEGG R01196.
- 2 H(+) + CO(2) + 2 reduced ferredoxin + succinyl-CoA(5-) <=> CoA + 2 oxidized ferredoxin + 2-oxoglutarate in the intracellular. 2-oxoglutarate:ferredoxin oxidoreductase (decarboxylating) (EC 1.2.7.3), encoded by B2904_orf2454 or B2904_orf2455 or B2904_orf2456 or B2904_orf2457. KEGG R01197.
- CO(2) + reduced ferredoxin <=> oxidized ferredoxin + H2O + carbon monoxide(1+) in the intracellular. carbon-monoxide,water:ferredoxin oxidoreductase (EC 1.2.7.4), encoded by B2904_orf2098. KEGG R07157.
- pyruvate + ATP + bicarbonate <=> H(+) + oxaloacetate + ADP + phosphate in the intracellular. Pyruvate:carbon-dioxide ligase (ADP-forming) (EC 6.4.1.1), encoded by B2904_orf1329 or B2904_orf1328 or B2904_orf1330. KEGG R00344.
- H(+) + oxaloacetate + phosphate <=> CO(2) + H2O + phosphoenolpyruvate in the intracellular. phosphate:oxaloacetate carboxy-lyase (adding phosphate;phosphoenolpyruvate-forming) (EC 4.1.1.31), encoded by B2904_orf1815. KEGG R00345.
- pyruvate + ATP + phosphate <=> H(+) + diphosphate(3-) + AMP + phosphoenolpyruvate in the intracellular. ATP:pyruvate,phosphate phosphotransferase (EC 2.7.9.1), encoded by B2904_orf475. KEGG R00206.
- H2O + pyruvate + ATP <=> 2 H(+) + AMP + phosphoenolpyruvate + phosphate in the intracellular. ATP:pyruvate,water phosphotransferase (EC 2.7.9.2), encoded by B2904_orf837. KEGG R00199.
- CoA + acetoacetyl-CoA(4-) <=> 2 acetyl-CoA(4-) in the intracellular. Acetyl-CoA:acetyl-CoA C-acetyltransferase (EC 2.3.1.16, 2.3.1.9), encoded by B2904_orf2086 or B2904_orf2432. KEGG R00238.
- CoA + acetyl phosphate(2-) <=> acetyl-CoA(4-) + phosphate in the intracellular. acetyl-CoA:phosphate acetyltransferase (EC 2.3.1.8), encoded by B2904_orf1092. KEGG R00230.
- acetyl phosphate(2-) + ADP <=> acetate + ATP in the intracellular. ATP:acetate phosphotransferase (EC 2.7.2.1, 2.7.2.15), encoded by B2904_orf1365. KEGG R00315.
- H(+) + NADH(2-) + acetoacetyl-CoA(4-) <=> (S)-3-hydroxybutanoyl-CoA(4-) + NAD(+) in the intracellular. (S)-3-Hydroxybutanoyl-CoA:NAD+ oxidoreductase (EC 1.1.1.157, 1.1.1.211, 1.1.1.35), encoded by B2904_orf2084. KEGG R01975.
- H2O + crotonoyl-CoA(4-) <=> (S)-3-hydroxybutanoyl-CoA(4-) in the intracellular. (S)-3-Hydroxybutanoyl-CoA hydro-lyase (EC 4.2.1.-, 4.2.1.116, 4.2.1.17, 4.2.1.55), encoded by B2904_orf2085. KEGG R03026.

Genes: B2904_orf428, B2904_orf429, B2904_orf2454, B2904_orf2455, B2904_orf2456, B2904_orf2457, B2904_orf51, B2904_orf52, B2904_orf1032, B2904_orf1329, B2904_orf1328, B2904_orf1330, B2904_orf2086, B2904_orf2432, B2904_orf1092, B2904_orf1365, B2904_orf1033, B2904_orf475, B2904_orf21, B2904_orf2222, B2904_orf2588, B2904_orf2666, B2904_orf2098, B2904_orf2084, B2904_orf1034, B2904_orf1815, B2904_orf837, B2904_orf2085

Subsystem: Carbon fixation pathways in prokaryotes